A KEGG organism pathway
Organism: Hymenobacter sp. DG25A (Prokaryotes > Bacteria > Bacteroidota > Hymenobacter)
Genes are placed on KEGG's reference pathway by orthology. The organism may not use every step.

Genes
AM218_14240: gliding motility protein [K13444; EC 1.8.3.7]
AM218_04590: hypothetical protein [K24915]
AM218_09985: hypothetical protein [K24915]
AM218_09000: glucosylceramidase [K01201; EC 3.2.1.45]
AM218_09005: glycosyl hydrolase [K01201; EC 3.2.1.45]
AM218_02665: hypothetical protein [K12373; EC 3.2.1.52]

The pathway described above: Lysosome - Hymenobacter sp. DG25A
KEGG pathway hye04142
Class: Cellular Processes > Transport and catabolism

Lysosomes are membrane-delimited organelles in animal cells serving as the cell's main digestive compartment to which all sorts of macromolecules are delivered for degradation. They contain more than 40 hydrolases in an acidic environment (pH of about 5). After synthesis in the ER, lysosomal enzymes are decorated with mannose-6-phosphate residues, which are recognized by mannose-6-phosphate receptors in the trans-Golgi network. They are packaged into clathrin-coated vesicles and are transported to late endosomes. Substances for digestion are acquired by the lysosomes via a series of processes including endocytosis, phagocytosis, and autophagy.
